One subsystem of 679197.3 (emmamglass/ProbioticsAndWomensHealth), a genome-scale metabolic model of Segniliparus rugosus ATCC BAA-974: 5 reactions and 21 genes.
The model file names no subsystems; reactions are grouped by the subsystem or pathway that their identifiers have in BiGG, VMH, KEGG or MetaCyc, so a group may be only a fragment of its pathway.
Gene identifiers with a prefix, such as aci:ACIAD2339, appear to be sequence matches in KEGG and can belong to other species.

reaction | equation | compartment | EC | gene rule | PMID
Cyclohexanone,Nadph:Oxygen Oxidoreductase (6-Hydroxylating 1,2-Lactonizing) | Cyclohexanone + NADPH + O2 + H+ => 2-Oxepanone + H2O + NADP | cytosol | 1.14.13.22 | aci:ACIAD2339 or mbb:BCG_1454c or mye:AB431_22905 or mshg:MSG_00343 | -
epsilon-Caprolactone lactonohydrolase | H2O + 2-Oxepanone => 6-Hydroxyhexanoate + H+ | cytosol | 3.1.1.-, 3.1.1.17 | spha:D3Y57_02350 or srt:Srot_2645 or msal:DSM43276_00710 or lmoi:VV02_08280 or srt:Srot_2644 or pseh:XF36_18485 or brc:BCCGELA001_30945 or dsu:Dsui_1821 or mid:MIP_04719 or lmoi:VV02_16325 or mste:MSTE_01521 | -
rxn04472 | 2-Hydroxycyclohexan-1-one + NADPH + O2 + H+ => 1-Oxa-2-oxo-3-hydroxycycloheptane + H2O + NADP | cytosol | 1.14.13.22 | aci:ACIAD2339 or mbb:BCG_1454c or mye:AB431_22905 or mshg:MSG_00343 | -
dicarboxylate acyl-coa dehydrogenase (c6:0) | 5-Carboxy-2-pentenoyl-CoA + FADH2 => Adipyl-CoA + FAD | cytosol | 1.3.99.- | pns:A9D12_05445 | -
N-cyclohexylformamide hydro-lyase | N-Cyclohexylformamide + H+ <=> Cyclohexyl isocyanide + H2O | cytosol | 4.2.1.103 | spir:CWM47_34855 or roa:Pd630_LPD01650 or mabb:MASS_0927 or nod:FOH10_22265 or src:M271_04400 | -

Subsystem: Caprolactam degradation